Transport, extracellular in Bradyrhizobium japonicum USDA 6
Subsystem of KBase model GCF_000284375.1, a genome-scale metabolic model of Bradyrhizobium japonicum USDA 6. It holds 3 reactions and 5 genes.
The model file names no subsystems; reactions are grouped by the subsystem or pathway that their identifiers have in BiGG, VMH, KEGG or MetaCyc, so a group may be only a fragment of its pathway.

1. calcium transport in/out via proton antiporter, EC 2.A.19.-.-
   Ca2+ [cytosol] + H+ [extracellular space] <-> Ca2+ [extracellular space] + H+ [cytosol]
   Genes: BJ6T_RS11060 or BJ6T_RS33865

2. L-lactate reversible transport via proton symport
   H+ [extracellular space] + L-Lactate [extracellular space] <-> H+ [cytosol] + L-Lactate [cytosol]
   Genes: BJ6T_RS08555 and BJ6T_RS34255

3. phosphate transport in/out via three Na+ symporter, EC 2.A.58.-.-
   Phosphate [extracellular space] + 3 Na+ [extracellular space] <-> Phosphate [cytosol] + 3 Na+ [cytosol]
   Genes: BJ6T_RS25690